Organism: Escherichia coli
Category: Metabolic

Description
Phospholipids are membrane components in E. coli. The major phospholipids of E. coli are phosphatidylethanolamine, phosphatidylglycerol and cardiolipin. All phospholipids contain sn-glycerol-3-phosphate esterified with fatty acids at the sn-1 and sn-2 positions. The reaction starts from a glycerone phosphate (dihydroxyacetone phosphate) produced in glycolysis. The glycerone phosphate is transformed to a sn-glycerol 3-phosphate (glycerol 3 phosphate) by NADPH driven glycerol-3-phosphate dehydrogenase. Sn-glycerol 3-phosphate is transformed to a 1-acyl-sn-glycerol 3-phosphate(1-oleyl-2-lyso-phosphatidate , 1-palmitoylglycerol 3-phosphate , 1-stearoyl-sn-glycerol 3-phosphate). This can be achieve by a sn-glycerol-3-phosphate 1-0-acyltransferase that interacts either with a long-chain acyl-CoA or with an acyl-[acp]. The 1-acyl-sn-glycerol 3-phosphate is transformed into a 1,2-diacyl-sn-glycerol 3-phosphate through a 1-acylglycerol-3-phosphate O-acyltransferase. This compound is then converted into a CPD-diacylglycerol through a CTP (phosphatidate cytididyltransferase. CPD-diacylglycerol can be transformed either to a L-1-phosphatidylserine or a L-1-phosphatidylglycerol-phosphate through a phosphatidylserine synthase or a phosphatidylglycerophosphate synthase respectively. The L-1-phosphatidylserine transforms into L-1-phosphatidylethanolamine through a phosphatidylserine decarboxylase, o the other hand L-1-phosphatidylglycerol-phosphate gets transformed into a L-1-phosphatidyl-glycerol through a phosphatidylglycerophosphatase. These 2 products combines produce a cardiolipin and a ethanolamine. The L-1 phosphatidyl-glycerol can also interact with cardiolipin synthase resulting in a glycerol and a cardiolipin.

References
PMID 26443744

Pathway: Phospholipid Biosynthesis CL(10:0/15:1(9Z)/20:0/27:1(11Z)) (PW756715)